Model Exported from COBRA Toolbox (emilpaulitz/PCM): Carotenoid metabolism
Organism: an organism or community that the file does not name
73 reactions and 13 genes.

reaction | equation | compartment | EC | gene rule | PMID
geranylgeranyl-diphosphate:geranylgeranyl-diphosphate geranylgeranyltransferase (prephytoene-diphosphate-forming); 2.5.2.32 | 2 Geranylgeranyl_diphosphate + 208.714 prot_G01180 => Diphosphate, Pyrophosphate + Prephytoene diphosphate | chloroplast | 2.5.1.32, 2.5.1.148 | ATCol_0_5G24300 | -
geranylgeranyl-diphosphate:geranylgeranyl-diphosphate geranylgeranyltransferase (prephytoene-diphosphate-forming); 2.5.2.32 (reversible) | Diphosphate, Pyrophosphate + Prephytoene diphosphate + 208.714 prot_G01180 => 2 Geranylgeranyl_diphosphate | chloroplast | 2.5.1.32, 2.5.1.148 | ATCol_0_5G24300 | -
prephytoene diphosphate:geranylgeranyl-diphosphate geranylgeranyltransferase; 2.5.2.32 (reversible) | Diphosphate, Pyrophosphate + 15-cis-Phytoene + 248.688 prot_P37271 => Prephytoene diphosphate | chloroplast | 2.5.1.32 | At5g17230 | -
prephytoene diphosphate:geranylgeranyl-diphosphate geranylgeranyltransferase; 2.5.2.32 | Prephytoene diphosphate + 248.688 prot_P37271 => Diphosphate, Pyrophosphate + 15-cis-Phytoene | chloroplast | 2.5.1.32 | At5g17230 | -
15-cis-phytoene:plastoquinone oxidoreductase | 15-cis-Phytoene + 2 Plastoquinone-9 + 0.330582 prot_G00941 => 2 Plastoquinol-9 + 9,15,9'-tricis-zeta-Carotene | chloroplast | 1.3.5.5 | ATCol_0_4G25590 | -
9,15,9'-tricis-zeta-carotene cis-trans-isomerase | 9,15,9'-tricis-zeta-Carotene + 1.42176 prot_Q9SAC0 => 9,9'-dicis-zeta-Carotene | chloroplast | 5.2.1.12 | At1g10830 | -
9,15,9'-tricis-zeta-carotene cis-trans-isomerase (reversible) | 9,9'-dicis-zeta-Carotene + 1.42176 prot_Q9SAC0 => 9,15,9'-tricis-zeta-Carotene | chloroplast | 5.2.1.12 | At1g10830 | -
9,9'-dicis-zeta-carotene:quinone oxidoreductase | Quinone + 9,9'-dicis-zeta-Carotene + 0.297503 prot_G00796 => Hydroquinone + 7,9,9'-tricis-Neurosporene | chloroplast | 1.3.5.6 | ATCol_0_3G13740 | -
9,9'-dicis-zeta-carotene:quinone oxidoreductase (reversible) | Hydroquinone + 7,9,9'-tricis-Neurosporene + 0.959541 prot_G00796 => Quinone + 9,9'-dicis-zeta-Carotene | chloroplast | 1.3.5.6 | ATCol_0_3G13740 | -
7,9,9'-tricis-neurosporene:quinone oxidoreductase | Quinone + 7,9,9'-tricis-Neurosporene + 0.297503 prot_G00796 => Hydroquinone + 7,9,7',9'-tetracis-Lycopene | chloroplast | 1.3.5.6 | ATCol_0_3G13740 | -
7,9,9'-tricis-neurosporene:quinone oxidoreductase (reversible) | Hydroquinone + 7,9,7',9'-tetracis-Lycopene + 0.780592 prot_G00796 => Quinone + 7,9,9'-tricis-Neurosporene | chloroplast | 1.3.5.6 | ATCol_0_3G13740 | -
15-cis-phytoene:plastoquinone oxidoreductase | 15-cis-Phytoene + Plastoquinone-9 + 0.330582 prot_G00941 => Plastoquinol-9 + 15,9'-dicis-Phytofluene | chloroplast | 1.3.5.5 | ATCol_0_4G25590 | -
15,9'-dicis-phytofluene:plastoquinone oxidoreductase | Plastoquinone-9 + 15,9'-dicis-Phytofluene + 0.264917 prot_G00941 => Plastoquinol-9 + 9,15,9'-tricis-zeta-Carotene | chloroplast | 1.3.5.5 | ATCol_0_4G25590 | -
prephytoene diphosphate:geranylgeranyl-diphosphate geranylgeranyltransferase; 2.5.2.32 | Prephytoene diphosphate + 208.714 prot_G01180 => Diphosphate, Pyrophosphate + all-trans-Phytoene | chloroplast | 2.5.1.32 | ATCol_0_5G24300 | -
15-cis-phytoene:plastoquinone oxidoreductase | all-trans-Phytoene + NAD+ + 0.330582 prot_G00941 => NADH + H+, proton + all-trans-Phytofluene | chloroplast | 1.3.5.5 | ATCol_0_4G25590 | -
zeta-Carotene, hydrogen-donor:oxygen oxidoreductase | NADH + O2, oxygen + H+, proton + all-trans-zeta-Carotene + 1.19926 prot_G00796 => 2 H2O, water + all-trans-Neurosporene + NAD+ | chloroplast | 1.3.5.6, 1.3.99.30 | ATCol_0_3G13740 | -
(reversible) | 2 H2O, water + 2 delta-Carotene + 0.448643 prot_standard => O2, oxygen + 2 alpha-Zeacarotene | chloroplast | - | - | -
Neurosporene, hydrogen-donor:oxygen oxidoreductase | NADH + O2, oxygen + H+, proton + all-trans-Neurosporene + 0.959541 prot_G00796 => 2 H2O, water + Lycopene + NAD+ | chloroplast | 1.3.5.6, 1.3.99.30 | ATCol_0_3G13740 | -
alpha-carotene,reduced ferredoxin [iron-sulfur] cluster:oxygen 3-oxidoreductase (reversible) | H2O, water + 2 Oxidized ferredoxin + Zeinoxanthin + 12.6101 prot_G00978 => O2, oxygen + 2 H+, proton + 2 Reduced ferredoxin + alpha-Carotene | chloroplast | 1.14.15.24 | ATCol_0_4G37060 | -
zeaxanthin,NADH:oxygen oxidoreductase | O2, oxygen + 2 H+, proton + 2 Reduced ferredoxin + Zeaxanthin + 2.12108 prot_G01269 => H2O, water + 2 Oxidized ferredoxin + Antheraxanthin | chloroplast | 1.14.15.21 | ATCol_0_5G63940 | -
alpha-carotene,reduced ferredoxin [iron-sulfur] cluster:oxygen 3-oxidoreductase (reversible) | H2O, water + 2 Oxidized ferredoxin + Zeinoxanthin + 0.534535 prot_G01261 => O2, oxygen + 2 H+, proton + 2 Reduced ferredoxin + alpha-Carotene | chloroplast | 1.14.15.24 | ATCol_0_5G50220 | -
zeaxanthin,NADH:oxygen oxidoreductase | O2, oxygen + 2 H+, proton + 2 Reduced ferredoxin + Antheraxanthin + 1.76881 prot_G01269 => H2O, water + 2 Oxidized ferredoxin + Violaxanthin | chloroplast | 1.14.15.21 | ATCol_0_5G63940 | -
zeinoxanthin,[reduced NADPH---hemoprotein reductase]:oxygen oxidoreductase (3-hydroxylating) (reversible) | H2O, water + [Oxidized NADPH---hemoprotein reductase] + Lutein + 7.20421 prot_G00877 => O2, oxygen + H+, proton + [Reduced NADPH---hemoprotein reductase] + Zeinoxanthin | chloroplast | 1.14.14.158 | ATCol_0_3G47190 | -
rxn04770 | O2, oxygen + 2 alpha-Zeacarotene + 0.448643 prot_standard => 2 H2O, water + 2 delta-Carotene | chloroplast | - | - | -
echinenone,reduced ferredoxin [iron-sulfur] cluster:oxygen 3-oxidoreductase (reversible) | H2O, water + 2 Oxidized ferredoxin + 3'-Hydroxyechinenone + 15.0277 prot_G00978 => O2, oxygen + 2 H+, proton + 2 Reduced ferredoxin + Echinenone | chloroplast | 1.14.15.24 | ATCol_0_4G37060 | -
alpha-carotene,reduced ferredoxin [iron-sulfur] cluster:oxygen 3-oxidoreductase | O2, oxygen + 2 H+, proton + 2 Reduced ferredoxin + alpha-Carotene + 18.1075 prot_G00978 => H2O, water + 2 Oxidized ferredoxin + Zeinoxanthin | chloroplast | 1.14.15.24 | ATCol_0_4G37060 | -
echinenone,reduced ferredoxin [iron-sulfur] cluster:oxygen 3-oxidoreductase (reversible) | H2O, water + 2 Oxidized ferredoxin + 3'-Hydroxyechinenone + 0.572886 prot_G01261 => O2, oxygen + 2 H+, proton + 2 Reduced ferredoxin + Echinenone | chloroplast | 1.14.15.24 | ATCol_0_5G50220 | -
alpha-carotene,reduced ferredoxin [iron-sulfur] cluster:oxygen 3-oxidoreductase | O2, oxygen + 2 H+, proton + 2 Reduced ferredoxin + alpha-Carotene + 0.556858 prot_G01261 => H2O, water + 2 Oxidized ferredoxin + Zeinoxanthin | chloroplast | 1.14.15.24 | ATCol_0_5G50220 | -
echinenone,reduced ferredoxin [iron-sulfur] cluster:oxygen 3-oxidoreductase (reversible) | H2O, water + 2 Oxidized ferredoxin + 3-Hydroxyechinenone + 20.0734 prot_G00978 => O2, oxygen + 2 H+, proton + 2 Reduced ferredoxin + Echinenone | chloroplast | 1.14.15.24 | ATCol_0_4G37060 | -
zeinoxanthin,[reduced NADPH---hemoprotein reductase]:oxygen oxidoreductase (3-hydroxylating) | O2, oxygen + H+, proton + [Reduced NADPH---hemoprotein reductase] + Zeinoxanthin + 13.8676 prot_G00877 => H2O, water + [Oxidized NADPH---hemoprotein reductase] + Lutein | chloroplast | 1.14.14.158 | ATCol_0_3G47190 | -
echinenone,reduced ferredoxin [iron-sulfur] cluster:oxygen 3-oxidoreductase (reversible) | H2O, water + 2 Oxidized ferredoxin + 3-Hydroxyechinenone + 0.609839 prot_G01261 => O2, oxygen + 2 H+, proton + 2 Reduced ferredoxin + Echinenone | chloroplast | 1.14.15.24 | ATCol_0_5G50220 | -
beta-carotene,reduced ferredoxin [iron-sulfur] cluster:oxygen 3-oxidoreductase | O2, oxygen + 2 H+, proton + 2 Reduced ferredoxin + beta-Carotene + 23.7574 prot_G00978 => H2O, water + 2 Oxidized ferredoxin + beta-Cryptoxanthin | chloroplast | 1.14.15.24 | ATCol_0_4G37060 | -
3'-hydroxyechinenone,reduced ferredoxin [iron-sulfur] cluster:oxygen 3-oxidoreductase (reversible) | H2O, water + 2 Oxidized ferredoxin + Adonixanthin + 14.4304 prot_G00978 => O2, oxygen + 2 H+, proton + 2 Reduced ferredoxin + 3'-Hydroxyechinenone | chloroplast | 1.14.15.24 | ATCol_0_4G37060 | -
beta-carotene,reduced ferredoxin [iron-sulfur] cluster:oxygen 3-oxidoreductase | O2, oxygen + 2 H+, proton + 2 Reduced ferredoxin + beta-Carotene + 1.03575 prot_G01261 => H2O, water + 2 Oxidized ferredoxin + beta-Cryptoxanthin | chloroplast | 1.14.15.24 | ATCol_0_5G50220 | -
3'-hydroxyechinenone,reduced ferredoxin [iron-sulfur] cluster:oxygen 3-oxidoreductase (reversible) | H2O, water + 2 Oxidized ferredoxin + Adonixanthin + 0.584846 prot_G01261 => O2, oxygen + 2 H+, proton + 2 Reduced ferredoxin + 3'-Hydroxyechinenone | chloroplast | 1.14.15.24 | ATCol_0_5G50220 | -
beta-cryptoxanthin,reduced ferredoxin [iron-sulfur] cluster:oxygen 3-oxidoreductase | O2, oxygen + 2 H+, proton + 2 Reduced ferredoxin + beta-Cryptoxanthin + 19.6102 prot_G00978 => H2O, water + 2 Oxidized ferredoxin + Zeaxanthin | chloroplast | 1.14.15.24 | ATCol_0_4G37060 | -
3-hydroxyechinenone,reduced ferredoxin [iron-sulfur] cluster:oxygen 3-oxidoreductase (reversible) | H2O, water + 2 Oxidized ferredoxin + Adonixanthin + 14.4304 prot_G00978 => O2, oxygen + 2 H+, proton + 2 Reduced ferredoxin + 3-Hydroxyechinenone | chloroplast | 1.14.15.24 | ATCol_0_4G37060 | -
beta-cryptoxanthin,reduced ferredoxin [iron-sulfur] cluster:oxygen 3-oxidoreductase | O2, oxygen + 2 H+, proton + 2 Reduced ferredoxin + beta-Cryptoxanthin + 0.632145 prot_G01261 => H2O, water + 2 Oxidized ferredoxin + Zeaxanthin | chloroplast | 1.14.15.24 | ATCol_0_5G50220 | -
3-hydroxyechinenone,reduced ferredoxin [iron-sulfur] cluster:oxygen 3-oxidoreductase (reversible) | H2O, water + 2 Oxidized ferredoxin + Adonixanthin + 0.584846 prot_G01261 => O2, oxygen + 2 H+, proton + 2 Reduced ferredoxin + 3-Hydroxyechinenone | chloroplast | 1.14.15.24 | ATCol_0_5G50220 | -
echinenone,reduced ferredoxin [iron-sulfur] cluster:oxygen 3-oxidoreductase | O2, oxygen + 2 H+, proton + 2 Reduced ferredoxin + Echinenone + 20.4381 prot_G00978 => H2O, water + 2 Oxidized ferredoxin + 3'-Hydroxyechinenone | chloroplast | 1.14.15.24 | ATCol_0_4G37060 | -
alpha-carotene,[reduced NADPH---hemoprotein reductase]:oxygen oxidoreductase (3-hydroxylating) (reversible) | H2O, water + [Oxidized NADPH---hemoprotein reductase] + alpha-Cryptoxanthin + 6.05711 prot_G00877 => O2, oxygen + H+, proton + [Reduced NADPH---hemoprotein reductase] + alpha-Carotene | chloroplast | 1.14.14.158 | ATCol_0_3G47190 | -
echinenone,reduced ferredoxin [iron-sulfur] cluster:oxygen 3-oxidoreductase | O2, oxygen + 2 H+, proton + 2 Reduced ferredoxin + Echinenone + 0.597503 prot_G01261 => H2O, water + 2 Oxidized ferredoxin + 3'-Hydroxyechinenone | chloroplast | 1.14.15.24 | ATCol_0_5G50220 | -
alpha-cryptoxanthin,reduced ferredoxin [iron-sulfur] cluster:oxygen 3-oxidoreductase (reversible) | H2O, water + 2 Oxidized ferredoxin + Lutein + 11.1026 prot_G00978 => O2, oxygen + 2 H+, proton + 2 Reduced ferredoxin + alpha-Cryptoxanthin | chloroplast | 1.14.15.24 | ATCol_0_4G37060 | -
echinenone,reduced ferredoxin [iron-sulfur] cluster:oxygen 3-oxidoreductase | O2, oxygen + 2 H+, proton + 2 Reduced ferredoxin + Echinenone + 20.4381 prot_G00978 => H2O, water + 2 Oxidized ferredoxin + 3-Hydroxyechinenone | chloroplast | 1.14.15.24 | ATCol_0_4G37060 | -
alpha-cryptoxanthin,reduced ferredoxin [iron-sulfur] cluster:oxygen 3-oxidoreductase (reversible) | H2O, water + 2 Oxidized ferredoxin + Lutein + 0.510172 prot_G01261 => O2, oxygen + 2 H+, proton + 2 Reduced ferredoxin + alpha-Cryptoxanthin | chloroplast | 1.14.15.24 | ATCol_0_5G50220 | -
echinenone,reduced ferredoxin [iron-sulfur] cluster:oxygen 3-oxidoreductase | O2, oxygen + 2 H+, proton + 2 Reduced ferredoxin + Echinenone + 0.597503 prot_G01261 => H2O, water + 2 Oxidized ferredoxin + 3-Hydroxyechinenone | chloroplast | 1.14.15.24 | ATCol_0_5G50220 | -
3-hydroxyechinenone,reduced ferredoxin [iron-sulfur] cluster:oxygen 3-oxidoreductase | O2, oxygen + 2 H+, proton + 2 Reduced ferredoxin + 3-Hydroxyechinenone + 20.0734 prot_G00978 => H2O, water + 2 Oxidized ferredoxin + Adonixanthin | chloroplast | 1.14.15.24 | ATCol_0_4G37060 | -
3-hydroxyechinenone,reduced ferredoxin [iron-sulfur] cluster:oxygen 3-oxidoreductase | O2, oxygen + 2 H+, proton + 2 Reduced ferredoxin + 3-Hydroxyechinenone + 0.609839 prot_G01261 => H2O, water + 2 Oxidized ferredoxin + Adonixanthin | chloroplast | 1.14.15.24 | ATCol_0_5G50220 | -
3'-hydroxyechinenone,reduced ferredoxin [iron-sulfur] cluster:oxygen 3-oxidoreductase | O2, oxygen + 2 H+, proton + 2 Reduced ferredoxin + 3'-Hydroxyechinenone + 15.0277 prot_G00978 => H2O, water + 2 Oxidized ferredoxin + Adonixanthin | chloroplast | 1.14.15.24 | ATCol_0_4G37060 | -
3'-hydroxyechinenone,reduced ferredoxin [iron-sulfur] cluster:oxygen 3-oxidoreductase | O2, oxygen + 2 H+, proton + 2 Reduced ferredoxin + 3'-Hydroxyechinenone + 0.572886 prot_G01261 => H2O, water + 2 Oxidized ferredoxin + Adonixanthin | chloroplast | 1.14.15.24 | ATCol_0_5G50220 | -
alpha-carotene,[reduced NADPH---hemoprotein reductase]:oxygen oxidoreductase (3-hydroxylating) | O2, oxygen + H+, proton + [Reduced NADPH---hemoprotein reductase] + alpha-Carotene + 36.2152 prot_G00877 => H2O, water + [Oxidized NADPH---hemoprotein reductase] + alpha-Cryptoxanthin | chloroplast | 1.14.14.158 | ATCol_0_3G47190 | -
cytochrome P-450 reductase | NADPH + [Oxidized NADPH---hemoprotein reductase] + 0.448643 prot_standard => NADP+ + [Reduced NADPH---hemoprotein reductase] | chloroplast | 1.6.2.4 | - | -
cytochrome P-450 reductase (reversible) | NADP+ + [Reduced NADPH---hemoprotein reductase] + 0.448643 prot_standard => NADPH + [Oxidized NADPH---hemoprotein reductase] | chloroplast | 1.6.2.4 | - | -
alpha-cryptoxanthin,reduced ferredoxin [iron-sulfur] cluster:oxygen 3-oxidoreductase | O2, oxygen + 2 H+, proton + 2 Reduced ferredoxin + alpha-Cryptoxanthin + 0.121019 prot_G00978 => H2O, water + 2 Oxidized ferredoxin + Lutein | chloroplast | 1.14.15.24 | ATCol_0_4G37060 | -
alpha-cryptoxanthin,reduced ferredoxin [iron-sulfur] cluster:oxygen 3-oxidoreductase | O2, oxygen + 2 H+, proton + 2 Reduced ferredoxin + alpha-Cryptoxanthin + 0.119095 prot_G01261 => H2O, water + 2 Oxidized ferredoxin + Lutein | chloroplast | 1.14.15.24 | ATCol_0_5G50220 | -
beta-carotene,reduced ferredoxin [iron-sulfur] cluster:oxygen 3-oxidoreductase | 2 O2, oxygen + 4 H+, proton + 4 Reduced ferredoxin + beta-Carotene + 23.7574 prot_G00978 => 2 H2O, water + 4 Oxidized ferredoxin + Zeaxanthin | chloroplast | 1.14.15.24 | ATCol_0_4G37060 | -
zeaxanthin,NADH:oxygen oxidoreductase | 2 O2, oxygen + 4 H+, proton + 4 Reduced ferredoxin + Zeaxanthin + 2.12108 prot_G01269 => 2 H2O, water + 4 Oxidized ferredoxin + Violaxanthin | chloroplast | 1.14.15.21 | ATCol_0_5G63940 | -
violaxanthin:ascorbate oxidoreductase | Ascorbate + Violaxanthin + 0.0132402 prot_G00279 => H2O, water + Dehydroascorbate + Antheraxanthin | chloroplast | 1.23.5.1 | ATCol_0_1G17150 | -
antheraxanthin:ascorbate oxidoreductase | Ascorbate + Antheraxanthin + 0.0132402 prot_G00279 => H2O, water + Dehydroascorbate + Zeaxanthin | chloroplast | 1.23.5.1 | ATCol_0_1G17150 | -
beta-carotene,reduced ferredoxin [iron-sulfur] cluster:oxygen 3-oxidoreductase | 2 O2, oxygen + 4 H+, proton + 4 Reduced ferredoxin + beta-Carotene + 1.03575 prot_G01261 => 2 H2O, water + 4 Oxidized ferredoxin + Zeaxanthin | chloroplast | 1.14.15.24 | ATCol_0_5G50220 | -
carotenoid beta-end group lyase (decyclizing); 5.5.1.19 | delta-Carotene + 0.448643 prot_standard => alpha-Carotene | chloroplast | 5.5.1.19 | - | -
carotenoid psi-end group lyase (decyclizing); 5.5.1.18 | delta-Carotene + 1.45721 prot_Q38932 => epsilon-Carotene | chloroplast | 5.5.1.18 | At5g57030 | -
carotenoid psi-end group lyase (decyclizing); 5.5.1.18 (reversible) | epsilon-Carotene + 2.03112 prot_Q38932 => delta-Carotene | chloroplast | 5.5.1.18 | At5g57030 | -
carotenoid beta-end group lyase (decyclizing) | Lycopene + 0.448643 prot_standard => gamma-carotene | chloroplast | 5.5.1.19 | - | -
carotenoid beta-end group lyase (decyclizing) | gamma-carotene + 0.448643 prot_standard => beta-Carotene | chloroplast | 5.5.1.19 | - | -
carotenoid psi-end group lyase (decyclizing); 5.5.1.18 | Lycopene + 0.803484 prot_G01364 => delta-Carotene | chloroplast | 5.5.1.18 | ATCol_0_5G54300 | -
carotenoid psi-end group lyase (decyclizing); 5.5.1.18 (reversible) | alpha-Zeacarotene + 1.67564 prot_Q38932 => all-trans-Neurosporene | chloroplast | 5.5.1.18 | At5g57030 | -
carotenoid beta-end group lyase (decyclizing); 5.5.1.19 | all-trans-Neurosporene + 61.163 prot_Q38933 => beta-Zeacarotene | chloroplast | 5.5.1.19 | At3g10230 | -
carotenoid beta-end group lyase (decyclizing); 5.5.1.19 (reversible) | beta-Zeacarotene + 61.163 prot_Q38933 => all-trans-Neurosporene | chloroplast | 5.5.1.19 | At3g10230 | -
carotenoid psi-end group lyase (decyclizing); 5.5.1.18 | all-trans-Neurosporene + 1.15084 prot_Q38932 => alpha-Zeacarotene | chloroplast | 5.5.1.18 | At5g57030 | -
carotenoid beta-end group lyase (decyclizing); 5.5.1.19 | beta-Zeacarotene + 61.163 prot_Q38933 => 7,8-Dihydro-beta-carotene | chloroplast | 5.5.1.19 | At3g10230 | -
carotenoid beta-end group lyase (decyclizing); 5.5.1.19 (reversible) | 7,8-Dihydro-beta-carotene + 61.163 prot_Q38933 => beta-Zeacarotene | chloroplast | 5.5.1.19 | At3g10230 | -
15-cis-phytoene:acceptor oxidoreductase | all-trans-Phytofluene + NAD+ + 0.264917 prot_G00941 => NADH + H+, proton + all-trans-zeta-Carotene | chloroplast | 1.3.5.5, 1.3.99.30 | ATCol_0_4G25590 | -